Transport Nuclear in Caenorhabditis elegans
Subsystem of mergedModel (LewisLabUCSD/celegans_reconciliation), a genome-scale metabolic model of Caenorhabditis elegans. It holds 45 reactions.

reaction | equation | compartment | EC | gene rule | PMID
35cGMP nuclear transport | 3,5-Cyclic GMP [cytosol] ⇌ 3,5-Cyclic GMP [nucleus] | several | - | - | -
AMMONIA nuclear transport (diffusion) | ammonia [cytosol] ⇌ ammonia [nucleus] | several | - | - | -
Red Thioredoxin nuclear transport (diffusion) | Reduced thioredoxin [cytosol] ⇌ Reduced thioredoxin [nucleus] | several | - | - | -
Oxidized Thioredoxin nuclear transport (diffusion) | Oxidized thioredoxin [cytosol] ⇌ Oxidized thioredoxin [nucleus] | several | - | - | -
peptide (lysine) nuclear transport via diffusion | Peptidyl-L-lysine [cytosol] ⇌ Peptidyl-L-lysine [nucleus] | several | - | - | -
phosphatidylinositol 5 transport (diffusion) | 1-phosphatidyl-1D-myo-inositol 5-phosphate [cytosol] ⇌ 1-phosphatidyl-1D-myo-inositol 5-phosphate [nucleus] | several | - | - | -
phosphatidylinositol nuclear transport (diffusion) | Phosphatidylinositol [cytosol] ⇌ Phosphatidylinositol [nucleus] | several | - | - | -
acetyl-CoA transport, nuclear | Acetyl-CoA [cytosol] ⇌ Acetyl-CoA [nucleus] | several | - | - | -
Acetylcholin transport, nuclear trhough pores | Acetylcholine [nucleus] ⇌ Acetylcholine [cytosol] | several | - | - | -
S-adenosyl-L-homocysteine nuclear transport | S-Adenosyl-L-homocysteine [cytosol] ⇌ S-Adenosyl-L-homocysteine [nucleus] | several | - | - | -
S-adenosyl-L-methionine nuclear transport | S-Adenosyl-L-methionine [cytosol] ⇌ S-Adenosyl-L-methionine [nucleus] | several | - | - | -
ATP diffusion in nucleus | ATP [cytosol] ⇌ ATP [nucleus] | several | - | - | -
Choline transport, nuclear through pores | Choline [cytosol] ⇌ Choline [nucleus] | several | - | - | -
CO2 nuclear transport via diffusion | CO2 [nucleus] ⇌ CO2 [cytosol] | several | - | - | -
coenzyme A transport, nuclear | CoA [cytosol] ⇌ CoA [nucleus] | several | - | - | -
CTP diffusion in nucleus | CTP [cytosol] ⇌ CTP [nucleus] | several | - | - | -
dATP diffusion in nucleus | dATP [cytosol] ⇌ dATP [nucleus] | several | - | - | -
cytidine  transport in nucleus | Cytidine [cytosol] ⇌ Cytidine [nucleus] | several | - | - | -
dCTP diffusion in nucleus | dCTP [cytosol] ⇌ dCTP [nucleus] | several | - | - | -
dGTP diffusion in nucleus | dGTP [cytosol] ⇌ dGTP [nucleus] | several | - | - | -
dIDP nuclear transport | dIDP [cytosol] ⇌ dIDP [nucleus] | several | - | - | -
dITP nuclear transport | dITP [cytosol] ⇌ dITP [nucleus] | several | - | - | -
dNAD transport, nuclear trhough pore | Deamino-NAD+ [cytosol] ⇌ Deamino-NAD+ [nucleus] | several | - | - | -
dTDP nuclear transport | dTDP [cytosol] ⇌ dTDP [nucleus] | several | - | - | -
dTTP diffusion in nucleus | dTTP [cytosol] ⇌ dTTP [nucleus] | several | - | - | -
dUDP nuclear transport | dUDP [cytosol] ⇌ dUDP [nucleus] | several | - | - | -
dUMP nuclear transport | dUMP [cytosol] ⇌ dUMP [nucleus] | several | - | - | -
deoxyuridine  transport in nucleus | Deoxyuridine [cytosol] ⇌ Deoxyuridine [nucleus] | several | - | - | -
Formate transport, nuclear | Formate [cytosol] ⇌ Formate [nucleus] | several | - | - | -
GMP nuclear transport | GMP [cytosol] ⇌ GMP [nucleus] | several | - | - | -
GTP diffusion in nucleus | GTP [cytosol] ⇌ GTP [nucleus] | several | - | - | -
hydrogen peroxide nuclear transport | Hydrogen peroxide [cytosol] ⇌ Hydrogen peroxide [nucleus] | several | - | - | -
water nuclear transport | H2O [nucleus] ⇌ H2O [cytosol] | several | - | - | -
L-lysine transport, nuclear | L-lysine [cytosol] ⇌ L-lysine [nucleus] | several | - | - | -
NAD transport, nuclear through pores | NAD+ [nucleus] ⇌ NAD+ [cytosol] | several | - | - | -
NADPH transport, nuclear through pores | NADPH [nucleus] ⇌ NADPH [cytosol] | several | - | - | -
NICRNT transport, nuclear trhough pore | Nicotinate D-ribonucleotide [cytosol] ⇌ Nicotinate D-ribonucleotide [nucleus] | several | - | - | -
NMN transport, nuclear trhough pore | NMN [cytosol] ⇌ NMN [nucleus] | several | - | - | -
superoxide anion transport via diffusion (nucleus) | Superoxide anion [cytosol] ⇌ Superoxide anion [nucleus] | several | - | - | -
O2 nuclear transport | O2 [cytosol] ⇌ O2 [nucleus] | several | - | - | -
phosphate transport, nuclear | Phosphate [nucleus] ⇌ Phosphate [cytosol] | several | - | - | -
Inorganic triphosphate transport through nuclear pore | Inorganic triphosphate [cytosol] ⇌ Inorganic triphosphate [nucleus] | several | - | - | -
Inorganic diphosphate transport through nuclear pore | Diphosphate [cytosol] ⇌ Diphosphate [nucleus] | several | - | - | -
uridine  transport in nucleus | Uridine [cytosol] ⇌ Uridine [nucleus] | several | - | - | -
IDP nuclear transport | IDP [cytosol] ⇌ IDP [nucleus] | several | - | - | -